One subsystem of Paenibacillus_SEED_model (davidarturolr/BCOM4102), a genome-scale metabolic model of an organism or community that the file does not name: 9 reactions and 8 genes.
The model file names no subsystems; reactions are grouped by the subsystem or pathway that their identifiers have in BiGG, VMH, KEGG or MetaCyc, so a group may be only a fragment of its pathway.

- NADP + Glycolate <=> NADPH + Glyoxalate + H+ in the cytosol_0. Glycolate:NADP+ oxidoreductase (EC 1.1.1.26, 1.1.1.79), encoded by fig|6666666.757261.peg.2697 and fig|6666666.757261.peg.2697.
- NAD + Glycolate <=> NADH + Glyoxalate + H+ in the cytosol_0. Glycolate:NAD+ oxidoreductase (EC 1.1.1.26, 1.1.1.29, 1.1.99.14), encoded by (fig|6666666.757261.peg.2697 and fig|6666666.757261.peg.2697) or fig|6666666.757261.peg.2697.
- 4-Hydroxy-2-oxoglutarate <=> Pyruvate + Glyoxalate in the cytosol_0. 4 hydroxy 2 oxoglutarate glyoxylate lyase pyruvate forming (EC 4.1.3.16, 4.1.3.42), encoded by (fig|6666666.757261.peg.2252 and fig|6666666.757261.peg.2252) or fig|6666666.757261.peg.2252.
- CO2 + 2-Hydroxy-3-oxoadipate <=> 2-Oxoglutarate + Glyoxalate + H+ in the cytosol_0. 2 oxoglutarate glyoxylate succinaldehydetransferase decarboxylating (EC 2.2.1.5), encoded by fig|6666666.757261.peg.1122.
- ATP + CoA + Oxalate <=> PPi + AMP + Oxalyl-CoA in the cytosol_0. Oxalate:CoA ligase (AMP-forming) (EC 6.2.1.8), encoded by fig|6666666.757261.peg.3724.
- O2 + Glycolate => H2O2 + Glyoxalate in the cytosol_0. Glycolate oxygen 2 oxidoreductase (EC 1.1.3.15), encoded by fig|6666666.757261.peg.219 and unknown gene.
- H2O + 10-Formyltetrahydrofolate => Formate + H+ + Tetrahydrofolate in the cytosol_0. 10-Formyltetrahydrofolate amidohydrolase (EC 3.5.1.10), encoded by fig|6666666.757261.peg.4595.
- NAD + Glycine + Tetrahydrofolate <=> NADH + CO2 + NH3 + 5-10-Methylenetetrahydrofolate in the cytosol_0. glycine synthase (EC 1.4.4.2, 1.8.1.4, 2.1.2.10), encoded by fig|6666666.757261.peg.2012.
- H+ + Hydroxypyruvate <=> CO2 + Glycolaldehyde in the cytosol_0. hydroxypyruvate carboxy lyase glycolaldehyde forming (EC 4.1.1.40), encoded by fig|6666666.757261.peg.1616.

Genes: fig|6666666.757261.peg.2697, fig|6666666.757261.peg.3724, fig|6666666.757261.peg.2012, fig|6666666.757261.peg.219, fig|6666666.757261.peg.2252, fig|6666666.757261.peg.4595, fig|6666666.757261.peg.1122, fig|6666666.757261.peg.1616

Subsystem: Glyoxylate and dicarboxylate metabolism